Organism: Homo sapiens
Category: Metabolite Pathway / Metabolic

Description:
A triglyceride (TG, triacylglycerol, TAG, or triacylglyceride) is an ester derived from glycerol and three fatty acids. Triglycerides are the main constituents of body fat in humans and other animals, as well as vegetable fat. They are also present in the blood to enable the bidirectional transference of adipose fat and blood glucose from the liver, and are a major component of human skin oils. (Wikipedia) De novo biosynthesis of triglycerides is also known as the phosphatidic acid pathway, and it is mainly associated with the liver and adipose tissue. All membrane-localized enzymes are coloured dark green in the image. First, dihydroxyacetone phosphate (or glycerone phosphate) from glycolysis is used by the cytosolic enzyme glycerol-3-phosphate dehydrogenase [NAD(+)] to synthesize sn-glycerol 3-phosphate. Second, the mitochondrial outer membrane enzyme glycerol-3-phosphate acyltransferase esterifies an acyl-group to the sn-1 position of sn-glycerol 3-phosphate to form 1-acyl-sn-glycerol 3-phosphate (lysophosphatidic acid or LPA). The next three steps are localized to the endoplasmic reticulum membrane. The enzyme 1-acyl-sn-glycerol-3-phosphate acyltransferase converts LPA into phosphatidic acid (1,2-diacyl-sn-glycerol 3-phosphate) by esterifying an acyl-group to the sn-2 position of the glycerol backbone. Next, magnesium-dependent phosphatidate phosphatase catalyzes the conversion of phosphatidic acid into diacylglycerol. Last, the enzyme diacylglycerol O-acyltransferase synthesizes triacylglycerol from diacylglycerol and a fatty acyl-CoA.

Reactions and transport:
1. NADH + Dihydroxyacetone phosphate + Hydrogen Ion => NAD + Glycerol 3-phosphate; enzyme: Glycerol-3-phosphate dehydrogenase [NAD(+)], cytoplasmic (GPD1)
2. Pentadecanoyl-CoA + Glycerol 3-phosphate => Coenzyme A + LPA(15:0/0:0); enzyme: Glycerol-3-phosphate acyltransferase 1, mitochondrial (GPAM)
3. Clupanodonoyl-CoA + LPA(15:0/0:0) => Coenzyme A + PA(15:0/22:5(7Z,10Z,13Z,16Z,19Z)); enzyme: 1-acyl-sn-glycerol-3-phosphate acyltransferase alpha (AGPAT1)
4. Water + PA(15:0/22:5(7Z,10Z,13Z,16Z,19Z)) => DG(15:0/22:5(7Z,10Z,13Z,16Z,19Z)/0:0) + Phosphate; enzyme: Phosphatidate phosphatase LPIN1 (LPIN1)
5. Eicosapentaenoyl-CoA + DG(15:0/22:5(7Z,10Z,13Z,16Z,19Z)/0:0) => TG(15:0/22:5(7Z,10Z,13Z,16Z,19Z)/20:5(5Z,8Z,11Z,14Z,17Z)) + Coenzyme A; enzyme: Diacylglycerol O-acyltransferase 1 (DGAT1)

Linked pathways:
Glycolysis via Dihydroxyacetone phosphate

Proteins:
Glycerol-3-phosphate acyltransferase 1, mitochondrial (GPAM, Q9HCL2); Glycerol-3-phosphate dehydrogenase [NAD(+)], cytoplasmic (GPD1, P21695); 1-acyl-sn-glycerol-3-phosphate acyltransferase alpha (AGPAT1, Q99943); Diacylglycerol O-acyltransferase 1 (DGAT1, O75907); Phosphatidate phosphatase LPIN1 (LPIN1, Q14693)

Metabolites:
Clupanodonoyl-CoA; Coenzyme A; DG(15:0/22:5(7Z,10Z,13Z,16Z,19Z)/0:0); Dihydroxyacetone phosphate; Eicosapentaenoyl-CoA; Glycerol 3-phosphate; Hydrogen Ion; LPA(15:0/0:0); NAD; NADH; PA(15:0/22:5(7Z,10Z,13Z,16Z,19Z)); Pentadecanoyl-CoA; Phosphate; TG(15:0/22:5(7Z,10Z,13Z,16Z,19Z)/20:5(5Z,8Z,11Z,14Z,17Z)); Water

References:
PMID 18238778, PMID 21873652, PMID 16214399, PMID 8944226, PMID 24549054, PMID 7772607, PMID 14702039, PMID 17974005

Pathway: De Novo Triacylglycerol Biosynthesis TG(15:0/22:5(7Z,10Z,13Z,16Z,19Z)/20:5(5Z,8Z,11Z,14Z,17Z)) (SMP0017585, PW018460)